One subsystem of AGORA2 Salmonella enterica subsp enterica serovar Agona str 24 H 04, a genome-scale metabolic model of Salmonella enterica subsp enterica serovar Agona str 24 H 04, version 2.01: 4 reactions and 7 genes.

1. Diphosphomevalonate Decarboxylase, Cytosol
   (R)-5-Diphosphomevalonate + ATP -> ADP + CO2 + Isopentenyl diphosphate + phosphate  (cytosol)
   Genes: WP_000137618.1

2. Isopentenyl-Diphosphate D-Isomerase, EC 5.3.3.2
   Isopentenyl diphosphate <-> Dimethylallyl diphosphate  (cytosol)
   Genes: WP_000133992.1 or SA24_RS08230

3. (2E,6E)-farnesyl-diphosphate diphosphate-lyase(alpha-farnesene-forming)
   Farnesyl diphosphate <-> alpha-Farnesene + Diphosphate  (cytosol)
   Genes: SA24_RS23000 or WP_000918457.1

4. Mevalonate Kinase (ATP) Cytosol
   ATP + (R)-mevalonate -> (R)-5-phosphonatomevalonate(3-) + ADP + H+  (cytosol)
   Genes: SA24_RS23840 or WP_001219283.1

Genes: WP_000137618.1, SA24_RS23000, WP_000918457.1, WP_000133992.1, SA24_RS08230, SA24_RS23840, WP_001219283.1

Subsystem: Squalene and cholesterol synthesis